# Cardiolipin Biosynthesis CL(i-13:0/14:0/21:0/23:0) (SMP0677210)

Organism: Rattus norvegicus
Category: Metabolite Pathway / Metabolic
Propagated by homology from SMP0231418

## Description
Cardiolipin (CL) is an important component of the inner mitochondrial membrane where it constitutes about 20% of the total lipid composition. It is essential for the optimal function of numerous enzymes that are involved in mitochondrial energy metabolism (Wikipedia). Cardiolipin biosynthesis occurs mainly in the mitochondria, but there also exists an alternative synthesis route for CDP-diacylglycerol that takes place in the endoplasmic reticulum. This second route may supplement this pathway. All membrane-localized enzymes are coloured dark green in the image. First, dihydroxyacetone phosphate (or glycerone phosphate) from glycolysis is used by the cytosolic enzyme glycerol-3-phosphate dehydrogenase [NAD(+)] to synthesize sn-glycerol 3-phosphate. Second, the mitochondrial outer membrane enzyme glycerol-3-phosphate acyltransferase esterifies an acyl-group to the sn-1 position of sn-glycerol 3-phosphate to form 1-acyl-sn-glycerol 3-phosphate (lysophosphatidic acid or LPA). Third, the enzyme 1-acyl-sn-glycerol-3-phosphate acyltransferase converts LPA into phosphatidic acid (PA or 1,2-diacyl-sn-glycerol 3-phosphate) by esterifying an acyl-group to the sn-2 position of the glycerol backbone. PA is then transferred to the inner mitochondrial membrane to continue cardiolipin synthesis. Fourth, magnesium-dependent phosphatidate cytidylyltransferase catalyzes the conversion of PA into CDP-diacylglycerol. Fifth, CDP-diacylglycerol--glycerol-3-phosphate 3-phosphatidyltransferase synthesizes phosphatidylglycerophosphate (PGP). Sixth, phosphatidylglycerophosphatase and protein-tyrosine phosphatase dephosphorylates PGP to form phosphatidylglycerol (PG). Last, cardiolipin synthase catalyzes the synthesis of cardiolipin by transferring a phosphatidyl group from a second CDP-diacylglycerol to PG. It requires a divalent metal cation cofactor.

## References
PMID 15057822, PMID 22673903, PMID 15489334, PMID 15632090